Sulfur cycle - Streptomyces buecherae
KEGG pathway sby01320
Organism: Streptomyces buecherae (Prokaryotes > Bacteria > Actinomycetota > Streptomyces)
Derived from the reference map by orthology, which does not show that the pathway is active here.
Class: Pathway map

Assimilatory sulfate reduction, sulfate => H2S (module M00176, complete in this genome):
Step 1: Sulfate => Adenylyl sulfate. ATP + Sulfate <=> Diphosphate + Adenylyl sulfate (R00529, EC 2.7.7.4). Catalysed by sulfate adenylyltransferase subunit 1: H7H31_02350, H7H31_06240; sulfate adenylyltransferase subunit 2: cysD (H7H31_02345), cysD (H7H31_06235).
Step 2: Adenylyl sulfate => 3'-Phosphoadenylyl sulfate. ATP + Adenylyl sulfate <=> ADP + 3'-Phosphoadenylyl sulfate (R00509, EC 2.7.1.25). Catalysed by adenylylsulfate kinase: cysC (H7H31_02340), cysC (H7H31_06230).
Step 3: 3'-Phosphoadenylyl sulfate => Sulfite. Thioredoxin + 3'-Phosphoadenylyl sulfate <=> Thioredoxin disulfide + Sulfite + Adenosine 3',5'-bisphosphate (R02021, EC 1.8.4.8). Catalysed by phosphoadenosine phosphosulfate reductase: H7H31_06225.
Step 4: Sulfite => Hydrogen sulfide. Hydrogen sulfide + 6 Oxidized ferredoxin + 3 H2O <=> Sulfite + 6 Reduced ferredoxin + 6 H+ (R00859, EC 1.8.7.1). Catalysed by sulfite reductase (ferredoxin): H7H31_06215.

Further reactions:
- Hydrogen sulfide => L-Cysteine. O-Acetyl-L-serine + Hydrogen sulfide <=> L-Cysteine + Acetate (R00897, EC 2.5.1.47). Catalysed by cysteine synthase: H7H31_02635.

Other genes on the map:
- H7H31_20885: DoxX family protein [K16937; EC 1.8.5.2]

Modules complete in this genome:
- Cysteine biosynthesis, serine => cysteine (M00021)
- Assimilatory sulfate reduction, sulfate => H2S (M00176)
